HS (PaulineGHG/aucomana), a genome-scale metabolic model of an organism or community that the file does not name: subsystems with one or two reactions (part 6 of 7)

UDP-yelosamine biosynthesis
- UDP-N-acetyl-α-D-glucosamine => UDP-2-acetamido-2,6-dideoxy-α-D-xylo-hex-4-ulose + H2O in the cytosol. putative polysaccharide biosynthesis protein, encoded by (EcHS_A2184) or (EcHS_A4009) or (EcHS_A3163).

UDP-N-acetyl-alpha-D-fucosamine biosynthesis
- UDP-N-acetyl-α-D-glucosamine => UDP-2-acetamido-2,6-dideoxy-α-D-xylo-hex-4-ulose + H2O in the cytosol. putative polysaccharide biosynthesis protein, encoded by (EcHS_A2184) or (EcHS_A4009) or (EcHS_A3163).

UDP-N-acetyl-alpha-D-quinovosamine biosynthesis
- UDP-N-acetyl-α-D-glucosamine => UDP-2-acetamido-2,6-dideoxy-α-D-xylo-hex-4-ulose + H2O in the cytosol. putative polysaccharide biosynthesis protein, encoded by (EcHS_A2184) or (EcHS_A4009) or (EcHS_A3163).

heptadecane biosynthesis
- stearate + a soluble [acyl-carrier protein] + ATP => a stearoyl-[acp] + AMP + diphosphate in the cytosol. 2-acyl-glycerophospho-ethanolamine acyltransferase/acyl-acyl-carrier protein synthetase, encoded by EcHS_A2983.

diacylglycerol and triacylglycerol biosynthesis
- an acyl-CoA + sn-glycerol 3-phosphate => a 1-acyl-sn-glycerol 3-phosphate + CoA in the cytosol. glycerol-3-phosphate acyltransferase, encoded by EcHS_A4281.
- an acyl-CoA + a 1-acyl-sn-glycerol 3-phosphate => a 1,2-diacyl-sn-glycerol 3-phosphate + CoA in the cytosol. 1-acyl-sn-glycerol-3-phosphate acyltransferase, encoded by (EcHS_A3196) or (EcHS_A4086).

L-phenylalanine degradation V
- 4a-hydroxy-N10-formyltetrahydrofolate => an N10-formyl-7,8-dihydrofolate + H2O in the cytosol. RXN-13908, encoded by EcHS_A0836.
- an N10-formyl-7,8-dihydrofolate + NADH + H+ => an N10-formyltetrahydrofolate + NAD+ in the cytosol. oxygen-insensitive NAD(P)H nitroreductase, encoded by (EcHS_A0625) or (EcHS_A2705).

tunicamycin biosynthesis
- UMP + H2O => uridine + phosphate in the cytosol. UDP-sugar hydrolase/5'-nucleotidase, encoded by (EcHS_A0719) or (EcHS_A0557) or (EcHS_A2440) or (EcHS_A4608) or (EcHS_A2882).

indole-3-acetate biosynthesis V (bacteria and fungi)
- (indol-3-yl)acetonitrile + 2 H2O => ammonium + (indol-3-yl)acetate in the cytosol. 3-Indoleacetonitrile aminohydrolase, encoded by EcHS_A0677.

indole glucosinolate activation (herbivore attack)
- (indol-3-yl)acetonitrile + 2 H2O => ammonium + (indol-3-yl)acetate in the cytosol. 3-Indoleacetonitrile aminohydrolase, encoded by EcHS_A0677.

ethylene biosynthesis II (microbes)
- H+ + (S)-1-pyrroline-5-carboxylate + H2O <=> L-glutamate-5-semialdehyde in the cytosol. L-glutamate 5-semialdehyde dehydratase (spontaneous), no gene assigned.
- L-glutamate-5-semialdehyde + H2O + NAD+ => L-glutamate + NADH + 2 H+ in the cytosol. bifunctional protein PutA, encoded by EcHS_A1129.

phospholipid remodeling (phosphatidylethanolamine, yeast)
- 1-(oleoyl)-sn-glycero-3-phosphoethanolamine + H2O => sn-glycero-3-phosphoethanolamine + oleate + H+ in the cytosol. RXN-15035, encoded by EcHS_A4049.
- sn-glycero-3-phosphoethanolamine + H2O => sn-glycerol 3-phosphate + ethanolamine + H+ in the cytosol. glycerophosphorylethanolamine phosphodiesterase, encoded by (EcHS_A2379) or (EcHS_A3646).

baicalein degradation (hydrogen peroxide detoxification)
- baicalein + hydrogen peroxide => 2 H2O + 6,7-dehydrobaicalein in the cytosol. baicalein peroxidase, encoded by (EcHS_A4176) or (EcHS_A2612).

ubiquinol-6 biosynthesis from 4-aminobenzoate (yeast)
- all-trans-hexaprenyl diphosphate + 4-aminobenzoate => 3-all trans-hexaprenyl-4-aminobenzoate + diphosphate in the cytosol. 4-hydroxybenzoate polyprenyl transferase, encoded by EcHS_A4280.
- S-adenosyl-L-methionine + 3-demethylubiquinol-6 => H+ + ubiquinol-6 + S-adenosyl-L-homocysteine in the cytosol. 3-demethylubiquinol-6 3-O-methyltransferase, encoded by EcHS_A2372.

7-(3-amino-3-carboxypropyl)-wyosine biosynthesis
- S-adenosyl-L-methionine + guanine37 in tRNAPhe => an N1-methylguanine37 in tRNAPhe + S-adenosyl-L-homocysteine + H+ in the cytosol. RXN-14517, encoded by EcHS_A2766.

methylwyosine biosynthesis
- S-adenosyl-L-methionine + guanine37 in tRNAPhe => an N1-methylguanine37 in tRNAPhe + S-adenosyl-L-homocysteine + H+ in the cytosol. RXN-14517, encoded by EcHS_A2766.

D-glucuronate degradation I
- D-glucopyranuronate <=> aldehydo-D-glucuronate in the cytosol. RXN-14693, no gene assigned.

L-ascorbate biosynthesis IV (animals, D-glucuronate pathway)
- D-glucopyranuronate <=> aldehydo-D-glucuronate in the cytosol. RXN-14693, no gene assigned.

UDP-alpha-D-glucuronate biosynthesis (from myo-inositol)
- D-glucopyranuronate <=> aldehydo-D-glucuronate in the cytosol. RXN-14693, no gene assigned.

dimethyl sulfide degradation II (oxidation)
- methanesulfinate + dioxygen + FMNH2 => methanesulfonate + H2O + FMN + H+ in the cytosol. RXN-14710, no gene assigned.
- methanesulfonate + dioxygen + FMNH2 => H2O + FMN + 2 H+ + formaldehyde + sulfite in the cytosol. alkanesulfonate monooxygenase, FMNH(2)-dependent, encoded by EcHS_A1044.

D-galacturonate degradation IV
- D-galactopyranuronate <=> aldehydo-D-galacturonate in the cytosol. RXN-14753, no gene assigned.

L-ascorbate biosynthesis V (euglena, D-galacturonate pathway)
- D-galactopyranuronate <=> aldehydo-D-galacturonate in the cytosol. RXN-14753, no gene assigned.

L-ascorbate biosynthesis VII (plants, D-galacturonate pathway)
- D-galactopyranuronate <=> aldehydo-D-galacturonate in the cytosol. RXN-14753, no gene assigned.

UDP-alpha-D-galacturonate biosynthesis II (from D-galacturonate)
- D-galactopyranuronate <=> aldehydo-D-galacturonate in the cytosol. RXN-14753, no gene assigned.

D-arabinose degradation III
- D-arabinofuranose <=> D-Arabinose in the cytosol. RXN-14807, no gene assigned.

lincomycin A biosynthesis
- keto-D-fructose 6-phosphate <=> β-D-fructofuranose 6-phosphate in the cytosol. RXN-14812, no gene assigned.

(5R)-carbapenem carboxylate biosynthesis
- an electron-transfer quinone + L-proline => an electron-transfer quinol + H+ + (S)-1-pyrroline-5-carboxylate in the cytosol. bifunctional protein PutA, encoded by EcHS_A1129.

L-methionine degradation II
- (2Z)-2-aminobut-2-enoate => 2-iminobutanoate in the cytosol. RXN-15121, no gene assigned.
- 2-iminobutanoate + H2O + H+ => 2-oxobutanoate + ammonium in the cytosol. RXN-15123, no gene assigned.

glutathione-mediated detoxification I
- 2-aminoprop-2-enoate => 2-iminopropanoate in the cytosol. RXN-15124, no gene assigned.
- 2-iminopropanoate + H2O => pyruvate + ammonium in the cytosol. RXN-15127, no gene assigned.

felinine and 3-methyl-3-sulfanylbutan-1-ol biosynthesis
- 2-aminoprop-2-enoate => 2-iminopropanoate in the cytosol. RXN-15124, no gene assigned.
- 2-iminopropanoate + H2O => pyruvate + ammonium in the cytosol. RXN-15127, no gene assigned.

2-chloroacrylate degradation I
- H2O + (S)-2-chloropropanoate => (R)-lactate + chloride + H+ in the cytosol. 2-chloroacrylate reductase, encoded by EcHS_A4608.

cyclic electron flow
- hν [cytosol] + a reduced plastocyanin [cytosol] + an oxidized ferredoxin [iron-sulfur] cluster [extracellular] => an oxidized plastocyanin [cytosol] + a reduced ferredoxin [iron-sulfur] cluster [extracellular]. RXN-15479, encoded by EcHS_A1754.

Rapoport-Luebering glycolytic shunt
- a [protein]-L-histidine + 2,3-diphospho-D-glycerate <=> a [protein]-Nπ-phospho-L-histidine + 3-phospho-D-glycerate in the cytosol. 2,3-bisphosphoglycerate-dependent phosphoglycerate mutase, encoded by (EcHS_A3824) or (EcHS_A0809) or (EcHS_A4631).

glycerol-3-phosphate to hydrogen peroxide electron transport
- a menaquinone + sn-glycerol 3-phosphate => glycerone phosphate + a menaquinol in the cytosol. glycerol-3-phosphate dehydrogenase, encoded by (EcHS_A2382) or (EcHS_A2384) or (EcHS_A3623) or (EcHS_A2383).

nitrate reduction IX (dissimilatory)
- a menaquinone + sn-glycerol 3-phosphate => glycerone phosphate + a menaquinol in the cytosol. glycerol-3-phosphate dehydrogenase, encoded by (EcHS_A2382) or (EcHS_A2384) or (EcHS_A3623) or (EcHS_A2383).
- nitrate [cytosol] + 2 H+ [cytosol] + a menaquinol [cytosol] => nitrite [cytosol] + H2O [cytosol] + a menaquinone [cytosol] + 2 H+ [extracellular]. respiratory nitrate reductase, encoded by (EcHS_A1550) or (EcHS_A1335) or (EcHS_A1336) or (EcHS_A2344) or (EcHS_A1551) or (EcHS_A1549) or (EcHS_A1334) or (EcHS_A1552) or (EcHS_A1337) or (EcHS_A2343) or (EcHS_A2345) or (EcHS_A2342) or (EcHS_A2341) or (EcHS_A2340).

nitrate reduction I (denitrification)
- nitrite + a reduced cytochrome c551 + 2 H+ <=> H2O + nitric oxide + an oxidized cytochrome c551 in the extracellular. RXN-15838, encoded by EcHS_A3195.

D-arginine degradation
- D-arginine + an oxidized unknown electron carrier => iminoarginine + a reduced unknown two electron carrier in the cytosol. D-amino acid dehydrogenase, small subunit, encoded by EcHS_A1292.
- H2O + iminoarginine => 5-guanidino-2-oxopentanoate + ammonium in the cytosol. RXN-15850, no gene assigned.

starch degradation I
- a linear malto-oligosaccharide + H2O => β-maltose in the cytosol. RXN-15909, encoded by EcHS_A1300.
- maltose + H2O => 2 D-glucopyranose in the cytosol. maltodextrin glucosidase, encoded by (EcHS_A3867) or (EcHS_A0473).

ursodeoxycholate biosynthesis (bacteria)
- chenodeoxycholate + NAD+ => 7-oxolithocholate + NADH + H+ in the cytosol. chenodeoxycholate dehydrogenase, encoded by EcHS_A1694.

5-hexynoate biosynthesis
- hexanoate + a soluble [acyl-carrier protein] + ATP => a hexanoyl-[acp] + AMP + diphosphate in the cytosol. RXN-16468, encoded by EcHS_A2983.

protein N-glycosylation (Haloferax volcanii)
- GDP-α-D-mannose + ω-saturated C55 dolichol phosphate => β-D-mannosyl-(C55 ω-saturated dolichyl phosphate) + GDP in the cytosol. RXN-16602, encoded by EcHS_A2402.

L-cysteine biosynthesis II (tRNA-dependent)
- an L-cysteinyl-[tRNACys] + H2O => L-cysteine + H+ + a tRNACys in the cytosol. peptidyl-tRNA hydrolase domain protein, encoded by (EcHS_A1309) or (EcHS_A1316) or (EcHS_A0194) or (EcHS_A0263).

zwittermicin A biosynthesis
- a holo-[L-seryl-carrier protein] + L-serine + ATP => an L-seryl-[L-seryl-carrier protein] + AMP + diphosphate in the cytosol. RXN-16906, encoded by EcHS_A0636.

phylloquinol biosynthesis
- demethylphylloquinone + NADPH + H+ => demethylphylloquinol + NADP+ in the cytosol. DT-diaphorase, encoded by EcHS_A0954.

triclosan resistance
- a trans-2-enoyl-[acyl-carrier protein] + NADH + H+ => a 2,3,4-saturated fatty acyl-[acp] + NAD+ in the cytosol. enoyl-(acyl-carrier-protein) reductase (NADH), encoded by EcHS_A1401.

echinomycin and triostin A biosynthesis
- an aryl-carrier protein + quinoxaline-2-carboxyl adenylate => H+ + a quinoxaline-2-carboxyl-[aryl-carrier protein] + AMP in the cytosol. putative acyl carrier protein, encoded by (EcHS_A3157) or (EcHS_A1216).

justicidin B biosynthesis
- hydrogen peroxide + 2 coniferyl alcohol => 2 coniferyl alcohol radical + 2 H2O in the cytosol. RXN-17352, encoded by (EcHS_A4176) or (EcHS_A2612).

matairesinol biosynthesis
- hydrogen peroxide + 2 coniferyl alcohol => 2 coniferyl alcohol radical + 2 H2O in the cytosol. RXN-17352, encoded by (EcHS_A4176) or (EcHS_A2612).

sesamin biosynthesis
- hydrogen peroxide + 2 coniferyl alcohol => 2 coniferyl alcohol radical + 2 H2O in the cytosol. RXN-17352, encoded by (EcHS_A4176) or (EcHS_A2612).

heme b biosynthesis IV (Gram-positive bacteria)
- uroporphyrinogen-III + 4 H+ => coproporphyrinogen III + 4 CO2 in the cytosol. uroporphyrinogen decarboxylase, encoded by EcHS_A4231.
- coproporphyrinogen III + 3 dioxygen => coproporphyrin III + 3 hydrogen peroxide in the cytosol. RXN-17517, encoded by EcHS_A4022.

cholesterol degradation to androstenedione III (anaerobic)
- (25S)-3-oxocholest-4-en-26-oyl-CoA <=> (25R)-3-oxocholest-4-en-26-oyl-CoA in the cytosol. RXN-17645, encoded by EcHS_A2508.

cholesterol degradation to androstenedione II (cholesterol dehydrogenase)
- (25S)-3-oxocholest-4-en-26-oyl-CoA <=> (25R)-3-oxocholest-4-en-26-oyl-CoA in the cytosol. RXN-17645, encoded by EcHS_A2508.

dissimilatory sulfate reduction I (to hydrogen sufide))
- a [DsrC]-trisulfide + 3 H2O + NAD+ <=> sulfite + a [DsrC protein]-dithiol + NADH + 3 H+ in the cytosol. RXN-17803, encoded by (EcHS_A1077) or (EcHS_A3176) or (EcHS_A2903) or (EcHS_A2904).
- H+ + ATP + sulfate <=> adenosine 5'-phosphosulfate + diphosphate in the cytosol. sulfate adenylyltransferase, encoded by (EcHS_A2890) or (EcHS_A2889).

superpathway of thiosulfate metabolism (Desulfovibrio sulfodismutans)
- a [DsrC]-trisulfide + 3 H2O + NAD+ <=> sulfite + a [DsrC protein]-dithiol + NADH + 3 H+ in the cytosol. RXN-17803, encoded by (EcHS_A1077) or (EcHS_A3176) or (EcHS_A2903) or (EcHS_A2904).

superpathway of tetrathionate reduction (Salmonella typhimurium)
- a [DsrC]-trisulfide + 3 H2O + NAD+ <=> sulfite + a [DsrC protein]-dithiol + NADH + 3 H+ in the cytosol. RXN-17803, encoded by (EcHS_A1077) or (EcHS_A3176) or (EcHS_A2903) or (EcHS_A2904).

sulfur oxidation IV (intracellular sulfur)
- a [DsrC]-trisulfide + 3 H2O + NAD+ <=> sulfite + a [DsrC protein]-dithiol + NADH + 3 H+ in the cytosol. RXN-17803, encoded by (EcHS_A1077) or (EcHS_A3176) or (EcHS_A2903) or (EcHS_A2904).

lupulone and humulone biosynthesis
- 3-methylbutanoate + ATP + CoA => diphosphate + AMP + 3-methylbutanoyl-CoA in the cytosol. acetate--CoA ligase, encoded by EcHS_A4314.

colupulone and cohumulone biosynthesis
- CoA + isobutanoate + ATP => diphosphate + AMP + isobutanoyl-CoA in the cytosol. acetate--CoA ligase, encoded by EcHS_A4314.

adlupulone and adhumulone biosynthesis
- CoA + ATP + 2-methylbutanoate => diphosphate + AMP + (2S)-2-methylbutanoyl-CoA in the cytosol. acetate--CoA ligase, encoded by EcHS_A4314.

homofuraneol biosynthesis
- D-ribose + glycine => norfuraneol + 2 H2O + glycine in the cytosol. RXN-18819, no gene assigned.
- norfuraneol + acetaldehyde => (2E)-2-ethylidene-4-hydroxy-5-methyl-3(2H)-furanone + H2O in the cytosol. RXN-9560, no gene assigned.

firefly bioluminescence
- D-firefly luciferyl-CoA + H2O => D-firefly luciferin + CoA + H+ in the cytosol. acyl-CoA thioesterase II, encoded by (EcHS_A0529) or (EcHS_A0789) or (EcHS_A1362).

sulfide oxidation IV (metazoa)
- S-sulfanylglutathione + sulfite + H+ => glutathione + thiosulfate in the cytosol. phage shock protein E, encoded by (EcHS_A1841) or (EcHS_A3622) or (EcHS_A1423) or (EcHS_A3823) or (EcHS_A1178).

petrobactin biosynthesis
- an apo-[aryl-carrier protein] + CoA => adenosine 3',5'-bisphosphate + a holo-[aryl-carrier protein] + H+ in the cytosol. holo-(acyl-carrier-protein) synthase, encoded by (EcHS_A3674) or (EcHS_A2718).

vitamin K-epoxide cycle
- NAD(P)H + phylloquinone + H+ => NAD(P)+ + phylloquinol in the cytosol. RXN-19671, encoded by EcHS_A3206.

periplasmic disulfide bond formation
- a [reduced DsbB protein] + an electron-transfer quinone => an [oxidized DsbB protein] + an electron-transfer quinol in the cytosol. RXN-20056, encoded by EcHS_A1288.

cyanuric acid degradation I
- urea-1-carboxylate + H2O => 2 carbamate + H+ in the cytosol. allophanate hydrolase, encoded by (EcHS_A0760) or (EcHS_A0759).
- carbamate + 2 H+ => CO2 + ammonium in the cytosol. cyanase, no gene assigned.

cyanuric acid degradation II
- urea-1-carboxylate + H2O => 2 carbamate + H+ in the cytosol. allophanate hydrolase, encoded by (EcHS_A0760) or (EcHS_A0759).
- carbamate + 2 H+ => CO2 + ammonium in the cytosol. cyanase, no gene assigned.

sphingolipid biosynthesis (yeast)
- stearoyl-CoA + L-serine + H+ => 3-dehydroicosasphinganine + CoA + CO2 in the cytosol. putative serine palmitoyltransferase, encoded by EcHS_A3158.
- palmitoyl-CoA + H+ + L-serine => 3-dehydrosphinganine + CO2 + CoA in the cytosol. putative serine palmitoyltransferase, encoded by EcHS_A3158.

ophthalmate biosynthesis
- L-glutamate + (S)-2-aminobutanoate + ATP => γ-L-glutamyl-(S)-2-aminobutanoate + phosphate + H+ + ADP in the cytosol. glutamate--cysteine ligase, encoded by (EcHS_A2824) or (EcHS_A0628).
- glycine + γ-L-glutamyl-(S)-2-aminobutanoate + ATP => ophthalmate + ADP + phosphate + H+ in the cytosol. glutathione synthase, encoded by EcHS_A3105.

cellulose degradation II (fungi)
- cellulose + H2O => 2 a cellodextrin in the cytosol. 1,4-(1,3,1,4)-beta-D-glucan 4-glucanohydrolase, encoded by (EcHS_A3734) or (EcHS_A2521) or (EcHS_A4126).

NADPH repair (eukaryotes)
- NADPH + H2O => (R)-NADPHX in the cytosol. RXN-20456, no gene assigned.
- NADPH + H2O => (S)-NADPHX in the cytosol. RXN-20457, no gene assigned.

NADPH repair (prokaryotes)
- NADPH + H2O => (R)-NADPHX in the cytosol. RXN-20456, no gene assigned.
- NADPH + H2O => (S)-NADPHX in the cytosol. RXN-20457, no gene assigned.

bryostatin biosynthesis
- malonyl-CoA + a holo [BryU acyl-carrier protein] => CoA + a malonyl-[BryU acyl-carrier protein] in the cytosol. malonyl CoA-acyl carrier protein transacylase, encoded by EcHS_A1214.
- malonyl-CoA + a holo [BryP acyl-carrier protein] => CoA + a malonyl-[BryP acyl-carrier protein] in the cytosol. malonyl CoA-acyl carrier protein transacylase, encoded by EcHS_A1214.

shikimate degradation II
- NAD+ + shikimate => 3-dehydroshikimate + NADH + H+ in the cytosol. RXN-20484, encoded by EcHS_A1773.

anandamide biosynthesis I
- sn-glycero-3-phospho-N-(arachidonoyl)ethanolamine + H2O => anandamide + H+ + sn-glycerol 3-phosphate in the cytosol. glycerophosphoryl diester phosphodiesterase, encoded by (EcHS_A2379) or (EcHS_A3646).
- an N-arachidonoyl-phosphatidylethanolamine + H2O => a fatty acid + an N-arachidonoyl-2-acyl-1-lysophosphatidylethanolamine + H+ in the cytosol. RXN-20560, encoded by EcHS_A4045.

D-gulosides conversion to D-glucosides
- a D-guloside + NAD+ => a 3-dehydro-D-guloside + NADH + H+ in the cytosol. RXN-20680, encoded by (EcHS_A4590) or (EcHS_A0660) or (EcHS_A3443) or (EcHS_A1653) or (EcHS_A1428) or (EcHS_A2697) or (EcHS_A1861) or (EcHS_A0390).

chlorpyrifos degradation
- chlorpyrifos + H2O => 3,5,6-trichloropyridine-2-ol + diethylthiophosphate + H+ in the cytosol. RXN-20725, encoded by (EcHS_A3574) or (EcHS_A2119).

toluene degradation II (aerobic) (via 4-methylcatechol)
- (2Z)-2-hydroxyhexa-2,5-dienoate + H2O => (S)-4-hydroxy-2-oxohexanoate in the cytosol. 2-keto-4-pentenoate hydratase, encoded by EcHS_A0414.

fructosyllysine and glucosyllysine metabolism
- H2O + N6-(6-phospho-D-fructosyl)-L-lysine => L-lysine + β-D-glucose 6-phosphate in the cytosol. R08125, encoded by EcHS_A3567.
- keto-D-fructose + L-lysine => N6-(D-glucosyl)-L-lysine + H2O in the cytosol. RXN-20900, no gene assigned.

arsenite methylation (bacterial)
- 3 glutathione + arsenous acid => 3 H2O + arsenic triglutathione in the cytosol. RXN-21019, no gene assigned.

arsenic detoxification (mammals)
- 3 glutathione + arsenous acid => 3 H2O + arsenic triglutathione in the cytosol. RXN-21019, no gene assigned.

pectin degradation I
- H2O + a methyl-esterified homogalacturonan => a homogalacturonan + methanol + H+ in the cytosol. pectinesterase, encoded by EcHS_A0826.

succinate to chytochrome c oxidase via cytochrome c6
- 4 a reduced cytochrome c6 [cytosol] + 8 H+ [cytosol] + dioxygen [cytosol] => 4 H+ [extracellular] + 4 an oxidized cytochrome c6 [cytosol] + 2 H2O [cytosol]. RXN-21237, encoded by (EcHS_A1377) or (EcHS_A4560).
- succinate [extracellular] + a plastoquinone [cytosol] => fumarate [extracellular] + a plastoquinol [cytosol]. fumarate reductase, iron-sulfur protein, encoded by (EcHS_A0771) or (EcHS_A4397) or (EcHS_A0772) or (EcHS_A4398) or (EcHS_A0770) or (EcHS_A0116) or (EcHS_A0769) or (EcHS_A4395) or (EcHS_A4396).

9-decynoate biosynthesis
- decanoate + a soluble [acyl-carrier protein] + ATP => a decanoyl-[acyl-carrier protein] + AMP + diphosphate in the cytosol. acyl-[acyl-carrier-protein] synthetase  (n-C10:0), encoded by EcHS_A2983.

L-ascorbate degradation V
- dehydroascorbate + H2O => 2,3-didehydro-L-gulonate in the cytosol. L-Dehydroascorbate lactonohydrolase, no gene assigned.

cytidylyl molybdenum cofactor sulfurylation
- a reduced unknown two electron carrier + L-cysteine + a [cytidylyl molybdenum cofactor chaperone]-cytidylyl molybdenum cofactor => L-alanine + a [cytidylyl molybdenum cofactor chaperone]-cytidylyl molybdenum cofactor (sulfo-dioxo) + H2O + an oxidized unknown electron carrier in the cytosol. cysteine desulfurase, catalytic subunit CsdA, encoded by (EcHS_A1761) or (EcHS_A2681) or (EcHS_A2954).

bis(guanylyl molybdopterin) cofactor sulfurylation
- an [L-cysteine desulfurase]-S-sulfanyl-L-cysteine + a [bis(guanylyl molybdopterin) cofactor chaperone]-L-cysteine => a [bis(guanylyl molybdopterin) cofactor chaperone]-S-sulfanyl-L-cysteine + an [L-cysteine desulfurase]-L-cysteine in the cytosol. cysteine desulfurase, catalytic subunit CsdA, encoded by (EcHS_A1761) or (EcHS_A2681) or (EcHS_A2954).
- L-cysteine + an [L-cysteine desulfurase]-L-cysteine => L-alanine + an [L-cysteine desulfurase]-S-sulfanyl-L-cysteine in the cytosol. cysteine desulfurase, catalytic subunit CsdA, encoded by (EcHS_A2681) or (EcHS_A1761) or (EcHS_A2954).

cyanophycin metabolism
- N-β-aspartyl-L-arginine + H2O => L-aspartate + L-arginine in the cytosol. beta-aspartyl peptidase, encoded by EcHS_A4556.

acrylate degradation II
- ATP + CoA + acrylate => acryloyl-CoA + AMP + diphosphate in the cytosol. propionate--CoA ligase, encoded by EcHS_A0400.

Kdo transfer to lipid IVA (P. gingivalis)
- CMP-3-deoxy-β-D-manno-octulosonate + lipid IVA (P. gingivalis) => α-Kdo-(2→6)-lipid IVA (P. gingivalis) + CMP + H+ in the cytosol. 3-deoxy-D-manno-octulosonic-acid transferase, encoded by EcHS_A3842.

xanthommatin biosynthesis
- 2 3-hydroxy-L-kynurenine + 3 hydrogen peroxide => uncyclized xanthommatin + 6 H2O in the cytosol. RXN-22274, encoded by (EcHS_A4176) or (EcHS_A2612).

acetoin degradation
- acetoin + an [acetoin dehydrogenase E2 protein] N6-lipoyl-L-lysine => an [acetoin dehydrogenase E2 protein] N6-S-acetyldihydrolipoyl-L-lysine + acetaldehyde in the cytosol. RXN-22435, encoded by (EcHS_A0119) or (EcHS_A0118).

gallate degradation II
- 2-hydroxy-4-oxobutane-1,2,4-tricarboxylate <=> pyruvate + oxaloacetate in the cytosol. L-serine ammonia-lyase, encoded by EcHS_A3300.

gallate degradation I
- 2-hydroxy-4-oxobutane-1,2,4-tricarboxylate <=> pyruvate + oxaloacetate in the cytosol. L-serine ammonia-lyase, encoded by EcHS_A3300.

24-epi-campesterol, fucosterol, and clionasterol biosynthesis (diatoms)
- S-adenosyl-L-methionine + cycloartenol => 24-methylenecycloartanol + H+ + S-adenosyl-L-homocysteine in the cytosol. rxn07312, encoded by EcHS_A1964.

phytosterol biosynthesis (plants)
- S-adenosyl-L-methionine + cycloartenol => 24-methylenecycloartanol + H+ + S-adenosyl-L-homocysteine in the cytosol. rxn07312, encoded by EcHS_A1964.

trehalose biosynthesis V
- a glycogen + H2O => a maltodextrin in the cytosol. glycogen debranching enzyme GlgX, encoded by EcHS_A3631.

acetaldehyde biosynthesis II
- pyruvate + H+ => acetaldehyde + CO2 in the cytosol. Pyruvate carboxy-lyase, encoded by EcHS_A0975.

long chain fatty acid ester synthesis (engineered)
- pyruvate + H+ => acetaldehyde + CO2 in the cytosol. Pyruvate carboxy-lyase, encoded by EcHS_A0975.
- a long-chain fatty acid + CoA + ATP => a long-chain fatty acyl-CoA + diphosphate + AMP in the cytosol. long-chain-fatty-acid--CoA ligase, encoded by (EcHS_A1893) or (EcHS_A2741).

pyruvate fermentation to acetate VIII
- pyruvate + H+ => acetaldehyde + CO2 in the cytosol. Pyruvate carboxy-lyase, encoded by EcHS_A0975.
- acetaldehyde + NADP+ + H2O => acetate + NADPH + 2 H+ in the cytosol. aldehyde dehydrogenase B, encoded by EcHS_A3793.

beta-alanine biosynthesis I
- 3-aminopropanal + NAD(P)+ + H2O => 2 H+ + β-alanine + NAD(P)H in the cytosol. betaine aldehyde dehydrogenase, encoded by (EcHS_A1528) or (EcHS_A0371 and EcHS_A4583).

beta-alanine biosynthesis IV
- 3-aminopropanal + NAD(P)+ + H2O => 2 H+ + β-alanine + NAD(P)H in the cytosol. betaine aldehyde dehydrogenase, encoded by (EcHS_A1528) or (EcHS_A0371 and EcHS_A4583).

spermine and spermidine degradation II
- 4-aminobutanal <=> 1-pyrroline + H2O in the cytosol. rxn05118, no gene assigned.

carbazole degradation
- 2-oxopent-4-enoate <=> (2Z)-2-hydroxypenta-2,4-dienoate in the cytosol. RXN-7282, no gene assigned.

fluorene degradation I
- 2-oxopent-4-enoate <=> (2Z)-2-hydroxypenta-2,4-dienoate in the cytosol. RXN-7282, no gene assigned.

sterculate biosynthesis
- S-adenosyl-L-methionine + a [phospholipid]-oleate => a [phospholipid]-dihydrosterculate + S-adenosyl-L-homocysteine + H+ in the cytosol. cyclopropane-fatty-acyl-phospholipid synthase, encoded by EcHS_A1741.

L-histidine degradation V
- 3-(imidazol-5-yl)lactate + NAD+ <=> 3-(imidazol-5-yl)pyruvate + NADH + H+ in the cytosol. malate/L-lactate dehydrogenase, encoded by (EcHS_A0856) or (EcHS_A3817).

trehalose biosynthesis II
- ADP-α-D-glucose + D-glucopyranose 6-phosphate => α,α-trehalose 6-phosphate + H+ + ADP in the cytosol. RXN-761, encoded by EcHS_A1993.
- α,α-trehalose 6-phosphate + H2O => α,α-trehalose + phosphate in the cytosol. trehalose-phosphatase, encoded by EcHS_A1994.

glycogen biosynthesis II (from UDP-D-Glucose)
- a glucosylated glycogenin => a glycogen in the cytosol. 1,4-alpha-glucan branching enzyme, encoded by EcHS_A3632.

2-oxoisovalerate decarboxylation to isobutanoyl-CoA
- an [apo BCAA dehydrogenase E2 protein] N6-dihydrolipoyl-L-lysine + NAD+ <=> a [BCAA dehydrogenase E2 protein] N6-lipoyl-L-lysine + NADH + H+ in the cytosol. transcriptional regulator, GntR family, encoded by (EcHS_A0117) or (EcHS_A0120).

alkane biosynthesis II
- a long-chain fatty acid + CoA + ATP => a long-chain fatty acyl-CoA + diphosphate + AMP in the cytosol. long-chain-fatty-acid--CoA ligase, encoded by (EcHS_A1893) or (EcHS_A2741).

wax esters biosynthesis II
- a long-chain fatty acid + CoA + ATP => a long-chain fatty acyl-CoA + diphosphate + AMP in the cytosol. long-chain-fatty-acid--CoA ligase, encoded by (EcHS_A1893) or (EcHS_A2741).

long-chain fatty acid activation
- a long-chain fatty acid + CoA + ATP => a long-chain fatty acyl-CoA + diphosphate + AMP in the cytosol. long-chain-fatty-acid--CoA ligase, encoded by (EcHS_A1893) or (EcHS_A2741).

oleate beta-oxidation (isomerase-dependent, yeast)
- (3Z)-dodec-3-enoyl-CoA <=> (2E)-dodec-2-enoyl-CoA in the cytosol. fatty oxidation complex, alpha subunit FadB, encoded by (EcHS_A2492) or (EcHS_A4069).

bis(tungstenpterin) cofactor biosynthesis
- H+ + molybdopterin + ATP => diphosphate + molybdopterin adenine dinucleotide in the cytosol. ATP:molybdopterin adenylyltransferase, encoded by EcHS_A0010.

petroselinate biosynthesis
- a malonyl-[acp] + a (4Z)-hexadec-4-enoyl-[acp] + H+ => a (6Z)-3-oxooctadec-6-enoyl-[acp] + a soluble [acyl-carrier protein] + CO2 in the cytosol. 3-oxoacyl-[acyl-carrier-protein] synthase II, encoded by EcHS_A1217.

aromatic biogenic amine degradation (bacteria)
- dioxygen + (4-hydroxyphenyl)acetate + FADH2 => H2O + H+ + (3,4-dihydroxyphenyl)acetate + FAD in the cytosol. 4-hydroxyphenylacetate 3-monooxygenase, encoded by (EcHS_A4576) or (EcHS_A4575) or (EcHS_A1122).

betanidin degradation
- betanidin + hydrogen peroxide => betanidin quinone + 2 H2O in the cytosol. RXN-8635, encoded by (EcHS_A4176) or (EcHS_A2612).

lipoate salvage I
- H+ + (R)-lipoate + ATP => [(R)-lipoyl]adenylate + diphosphate in the cytosol. lipoate-protein ligase A, encoded by EcHS_A4621.
- [(R)-lipoyl]adenylate + a [lipoyl-carrier protein]-L-lysine => a [lipoyl-carrier protein]-N6-[(R)-lipoyl]-L-lysine + AMP + 2 H+ in the cytosol. lipoate-protein ligase A, encoded by EcHS_A4621.

methyl parathion degradation
- methyl parathion + H2O => 4-nitrophenol + 2 H+ + dimethylthiophosphate in the cytosol. RXN-8743, encoded by (EcHS_A3574) or (EcHS_A2119).

paraoxon degradation
- paraoxon + H2O => diethylphosphate + 4-nitrophenol + 2 H+ in the cytosol. rxn03837, encoded by (EcHS_A3574) or (EcHS_A2119).

diethylphosphate degradation
- ethylphosphate + H2O => phosphate + ethanol in the cytosol. alkaline phosphatase isozyme conversion peptidase, encoded by (EcHS_A2891) or (EcHS_A0451).

L-arabinose degradation II
- L-arabinitol + NADP+ <=> L-Arabinose + NADPH + H+ in the cytosol. L-Arabitol:NADP+ 1-oxidoreductase, encoded by EcHS_A0211.

4-nitrotoluene degradation II
- H+ + (E)-5-methyl-2-oxo-3-hex-3-enedioate => (4E)-2-oxo-hex-4-enoate + CO2 in the cytosol. RXN-8841, encoded by EcHS_A4580.

methiin metabolism
- 2-aminoprop-2-enoate + H2O => pyruvate + ammonium in the cytosol. 2-Aminoacrylate aminohydrolase, no gene assigned.

propanethial S-oxide biosynthesis
- 2-aminoprop-2-enoate + H2O => pyruvate + ammonium in the cytosol. 2-Aminoacrylate aminohydrolase, no gene assigned.

alliin metabolism
- 2-aminoprop-2-enoate + H2O => pyruvate + ammonium in the cytosol. 2-Aminoacrylate aminohydrolase, no gene assigned.

(Z)-phenylmethanethial S-oxide biosynthesis
- 2-aminoprop-2-enoate + H2O => pyruvate + ammonium in the cytosol. 2-Aminoacrylate aminohydrolase, no gene assigned.

ethiin metabolism
- 2-aminoprop-2-enoate + H2O => pyruvate + ammonium in the cytosol. 2-Aminoacrylate aminohydrolase, no gene assigned.

isopropylamine degradation
- γ-glutamyl-isopropylamide + dioxygen + NAD(P)H + H+ => N-(γ-L-glutamyl)-L-alaninol + H2O + NAD(P)+ in the cytosol. ferredoxin-type protein NapF, encoded by (EcHS_A2343) or (EcHS_A2346) or (EcHS_A2715) or (EcHS_A2376) or (EcHS_A2342) or (EcHS_A0050) or (EcHS_A2907).

PWY-8120
- 3-oxopropanoate + NADPH + H+ => 3-hydroxypropanoate + NADP+ in the cytosol. 3-hydroxypropionate dehydrogenase (NADP+), encoded by EcHS_A1123.

itaconate degradation
- GTP + CoA + itaconate => itaconyl-CoA + GDP + phosphate in the cytosol. Itaconate:CoA ligase (IDP-forming), encoded by EcHS_A0776.

octaprenyl diphosphate biosynthesis
- (2E,6E)-farnesyl diphosphate + 5 isopentenyl diphosphate => all-trans-octaprenyl diphosphate + 5 diphosphate in the cytosol. octaprenyl-diphosphate synthase, encoded by EcHS_A3380.

di-trans,poly-cis-undecaprenyl phosphate biosynthesis
- (2E,6E)-farnesyl diphosphate + 8 isopentenyl diphosphate => di-trans,octa-cis-undecaprenyl diphosphate + 8 diphosphate in the cytosol. di-trans,poly-cis-decaprenylcistransferase, encoded by EcHS_A0176.
- H2O + di-trans,octa-cis-undecaprenyl diphosphate => di-trans,octa-cis-undecaprenyl phosphate + H+ + phosphate in the cytosol. undecaprenyl-diphosphatase, encoded by (EcHS_A3235) or (EcHS_A0902) or (EcHS_A2312) or (EcHS_A1721) or (EcHS_A3490).

ubiquinol-6 biosynthesis from 4-hydroxybenzoate (eukaryotic)
- all-trans-hexaprenyl diphosphate + 4-Hydroxybenzoate => 4-hydroxy-3-hexaprenylbenzoate + diphosphate in the cytosol. 4-hydroxybenzoate polyprenyl transferase, encoded by EcHS_A4280.
- S-adenosyl-L-methionine + 3-demethylubiquinol-6 => H+ + ubiquinol-6 + S-adenosyl-L-homocysteine in the cytosol. 3-demethylubiquinol-6 3-O-methyltransferase, encoded by EcHS_A2372.

menaquinol-7 biosynthesis
- S-adenosyl-L-methionine + demethylmenaquinol-7 => menaquinol-7 + S-adenosyl-L-homocysteine + H+ in the cytosol. ubiquinone/menaquinone biosynthesis methyltransferase UbiE, encoded by EcHS_A4057.

menaquinol-6 biosynthesis
- S-adenosyl-L-methionine + demethylmenaquinol-6 => H+ + menaquinol-6 + S-adenosyl-L-homocysteine in the cytosol. ubiquinone/menaquinone biosynthesis methyltransferase UbiE, encoded by EcHS_A4057.

ubiquinol-7 biosynthesis (eukaryotic)
- all-trans-heptaprenyl diphosphate + 4-Hydroxybenzoate => 4-hydroxy-3-heptaprenylbenzoate + diphosphate in the cytosol. 4-hydroxybenzoate polyprenyl transferase, encoded by EcHS_A4280.
- S-adenosyl-L-methionine + 3-demethylubiquinol-7 => H+ + S-adenosyl-L-homocysteine + ubiquinol-7 in the cytosol. 3-demethylubiquinone-7 3-O-methyltransferase, encoded by EcHS_A2372.

ubiquinol-10 biosynthesis (eukaryotic)
- all-trans-decaprenyl diphosphate + 4-Hydroxybenzoate => 4-hydroxy-3-decaprenylbenzoate + diphosphate in the cytosol. 4-hydroxybenzoate polyprenyl transferase, encoded by EcHS_A4280.
- S-adenosyl-L-methionine + 3-demethylubiquinol-10 => S-adenosyl-L-homocysteine + H+ + ubiquinol-10 in the cytosol. 3-demethylubiquinone-9 3-O-methyltransferase, encoded by EcHS_A2372.

dibenzothiophene desulfurization
- FMN + NADH + 2 H+ => FMNH2 + NAD+ in the cytosol. flavin reductase domain protein, encoded by (EcHS_A4066) or (EcHS_A4575) or (EcHS_A1122) or (EcHS_A1046) or (EcHS_A1546).

stearate biosynthesis I (animals and fungi)
- palmitate + CoA + ATP => diphosphate + AMP + palmitoyl-CoA in the cytosol. long-chain-fatty-acid--CoA ligase, encoded by (EcHS_A1893) or (EcHS_A2741).

sphingosine and sphingosine-1-phosphate metabolism
- palmitate + CoA + ATP => diphosphate + AMP + palmitoyl-CoA in the cytosol. long-chain-fatty-acid--CoA ligase, encoded by (EcHS_A1893) or (EcHS_A2741).

ceramide and sphingolipid recycling and degradation (yeast)
- palmitate + CoA + ATP => diphosphate + AMP + palmitoyl-CoA in the cytosol. long-chain-fatty-acid--CoA ligase, encoded by (EcHS_A1893) or (EcHS_A2741).

linoleate biosynthesis II (animals)
- oleate + CoA + ATP => oleoyl-CoA + AMP + diphosphate in the cytosol. long-chain-fatty-acid--CoA ligase, encoded by (EcHS_A1893) or (EcHS_A2741).

oleate biosynthesis I (plants)
- oleate + CoA + ATP => oleoyl-CoA + AMP + diphosphate in the cytosol. long-chain-fatty-acid--CoA ligase, encoded by (EcHS_A1893) or (EcHS_A2741).

dimethylsulfoniopropanoate biosynthesis I (Wollastonia)
- dimethyl(3-oxopropyl)sulfanium + H2O + NAD+ => dimethylsulfoniopropanoate + NADH + 2 H+ in the cytosol. betaine aldehyde dehydrogenase, encoded by (EcHS_A1528) or (EcHS_A0371 and EcHS_A4583).